# Cardiolipin Biosynthesis CL(8:0/16:0/i-16:0/24:0) (SMP0684457)

Organism: Rattus norvegicus
Category: Metabolite Pathway / Metabolic
Propagated by homology from SMP0234537

## Summary
Cardiolipin (CL) is an important component of the inner mitochondrial membrane where it constitutes about 20% of the total lipid composition. It is essential for the optimal function of numerous enzymes that are involved in mitochondrial energy metabolism (Wikipedia). Cardiolipin biosynthesis occurs mainly in the mitochondria, but there also exists an alternative synthesis route for CDP-diacylglycerol that takes place in the endoplasmic reticulum. This second route may supplement this pathway. All membrane-localized enzymes are coloured dark green in the image. First, dihydroxyacetone phosphate (or glycerone phosphate) from glycolysis is used by the cytosolic enzyme glycerol-3-phosphate dehydrogenase [NAD(+)] to synthesize sn-glycerol 3-phosphate. Second, the mitochondrial outer membrane enzyme glycerol-3-phosphate acyltransferase esterifies an acyl-group to the sn-1 position of sn-glycerol 3-phosphate to form 1-acyl-sn-glycerol 3-phosphate (lysophosphatidic acid or LPA). Third, the enzyme 1-acyl-sn-glycerol-3-phosphate acyltransferase converts LPA into phosphatidic acid (PA or 1,2-diacyl-sn-glycerol 3-phosphate) by esterifying an acyl-group to the sn-2 position of the glycerol backbone. PA is then transferred to the inner mitochondrial membrane to continue cardiolipin synthesis. Fourth, magnesium-dependent phosphatidate cytidylyltransferase catalyzes the conversion of PA into CDP-diacylglycerol. Fifth, CDP-diacylglycerol--glycerol-3-phosphate 3-phosphatidyltransferase synthesizes phosphatidylglycerophosphate (PGP). Sixth, phosphatidylglycerophosphatase and protein-tyrosine phosphatase dephosphorylates PGP to form phosphatidylglycerol (PG). Last, cardiolipin synthase catalyzes the synthesis of cardiolipin by transferring a phosphatidyl group from a second CDP-diacylglycerol to PG. It requires a divalent metal cation cofactor.

## References
PMID 15057822, PMID 22673903, PMID 15489334, PMID 15632090